A KEGG organism pathway
Organism: Chlamydia muridarum Nigg3 (Prokaryotes > Bacteria > Chlamydiota > Chlamydia)
The steps and any description are KEGG's general ones. This genome's genes are matched to them by orthology.

Reaction sequence 1
Step 1: Acetyl-[acyl-carrier protein] + Malonyl-[acyl-carrier protein] => Acetoacetyl-[acp]. Acetyl-[acyl-carrier protein] + Malonyl-[acyl-carrier protein] <=> Acetoacetyl-[acp] + CO2 + Acyl-carrier protein (R04355, EC 2.3.1.179). Catalysed by 3-oxoacyl-[acyl-carrier-protein] synthase II: DNC_00795.
Step 2: Acetoacetyl-[acp] <=> (3R)-3-Hydroxybutanoyl-[acyl-carrier protein]. (3R)-3-Hydroxybutanoyl-[acyl-carrier protein] + NADP+ <=> Acetoacetyl-[acp] + NADPH + H+ (R04533, EC 1.1.1.100). Catalysed by 3-oxoacyl-[acyl-carrier protein] reductase: DNC_02580.
Step 3: (3R)-3-Hydroxybutanoyl-[acyl-carrier protein] <=> But-2-enoyl-[acyl-carrier protein]. (3R)-3-Hydroxybutanoyl-[acyl-carrier protein] <=> But-2-enoyl-[acyl-carrier protein] + H2O (R04428, EC 4.2.1.59). Catalysed by 3-hydroxyacyl-[acyl-carrier-protein] dehydratase: DNC_04165.
Step 4: But-2-enoyl-[acyl-carrier protein] <=> Butyryl-[acp]. Butyryl-[acp] + NAD+ <=> But-2-enoyl-[acyl-carrier protein] + NADH + H+ (R04429, EC 1.3.1.9). Catalysed by enoyl-[acyl-carrier protein] reductase I: DNC_01890. Alternatively: Butyryl-[acp] + NADP+ <=> But-2-enoyl-[acyl-carrier protein] + NADPH + H+ (R04430, EC 1.3.1.10). Catalysed by enoyl-[acyl-carrier protein] reductase I: DNC_01890.
Step 5: Butyryl-[acp] + Malonyl-[acyl-carrier protein] => 3-Oxohexanoyl-[acp]. Butyryl-[acp] + Malonyl-[acyl-carrier protein] <=> 3-Oxohexanoyl-[acp] + CO2 + Acyl-carrier protein (R04952, EC 2.3.1.179). Catalysed by 3-oxoacyl-[acyl-carrier-protein] synthase II: DNC_00795.
Step 6: 3-Oxohexanoyl-[acp] <=> (3R)-3-Hydroxyhexanoyl-[acyl-carrier protein]. (3R)-3-Hydroxyhexanoyl-[acyl-carrier protein] + NADP+ <=> 3-Oxohexanoyl-[acp] + NADPH + H+ (R04953, EC 1.1.1.100). Catalysed by 3-oxoacyl-[acyl-carrier protein] reductase: DNC_02580.
Step 7: (3R)-3-Hydroxyhexanoyl-[acyl-carrier protein] <=> trans-Hex-2-enoyl-[acp]. (3R)-3-Hydroxyhexanoyl-[acyl-carrier protein] <=> trans-Hex-2-enoyl-[acp] + H2O (R04954, EC 4.2.1.59). Catalysed by 3-hydroxyacyl-[acyl-carrier-protein] dehydratase: DNC_04165.
Step 8: trans-Hex-2-enoyl-[acp] <=> Hexanoyl-[acp]. Hexanoyl-[acp] + NAD+ <=> trans-Hex-2-enoyl-[acp] + NADH + H+ (R04955, EC 1.3.1.9). Catalysed by enoyl-[acyl-carrier protein] reductase I: DNC_01890. Alternatively: Hexanoyl-[acp] + NADP+ <=> trans-Hex-2-enoyl-[acp] + NADPH + H+ (R04956, EC 1.3.1.10). Catalysed by enoyl-[acyl-carrier protein] reductase I: DNC_01890.
Step 9: Hexanoyl-[acp] + Malonyl-[acyl-carrier protein] => 3-Oxooctanoyl-[acp]. Hexanoyl-[acp] + Malonyl-[acyl-carrier protein] <=> 3-Oxooctanoyl-[acp] + CO2 + Acyl-carrier protein (R04957, EC 2.3.1.179). Catalysed by 3-oxoacyl-[acyl-carrier-protein] synthase II: DNC_00795.
Step 10: 3-Oxooctanoyl-[acp] <=> (3R)-3-Hydroxyoctanoyl-[acyl-carrier protein]. (3R)-3-Hydroxyoctanoyl-[acyl-carrier protein] + NADP+ <=> 3-Oxooctanoyl-[acp] + NADPH + H+ (R04536, EC 1.1.1.100). Catalysed by 3-oxoacyl-[acyl-carrier protein] reductase: DNC_02580.
Step 11: (3R)-3-Hydroxyoctanoyl-[acyl-carrier protein] <=> trans-Oct-2-enoyl-[acp]. (3R)-3-Hydroxyoctanoyl-[acyl-carrier protein] <=> trans-Oct-2-enoyl-[acp] + H2O (R04537, EC 4.2.1.59). Catalysed by 3-hydroxyacyl-[acyl-carrier-protein] dehydratase: DNC_04165.
Step 12: trans-Oct-2-enoyl-[acp] <=> Octanoyl-[acp]. Octanoyl-[acp] + NAD+ <=> trans-Oct-2-enoyl-[acp] + NADH + H+ (R04958, EC 1.3.1.9). Catalysed by enoyl-[acyl-carrier protein] reductase I: DNC_01890. Alternatively: Octanoyl-[acp] + NADP+ <=> trans-Oct-2-enoyl-[acp] + NADPH + H+ (R04959, EC 1.3.1.10). Catalysed by enoyl-[acyl-carrier protein] reductase I: DNC_01890.
Step 13: Octanoyl-[acp] + Malonyl-[acyl-carrier protein] => 3-Oxodecanoyl-[acp]. Octanoyl-[acp] + Malonyl-[acyl-carrier protein] <=> 3-Oxodecanoyl-[acp] + CO2 + Acyl-carrier protein (R04960, EC 2.3.1.179). Catalysed by 3-oxoacyl-[acyl-carrier-protein] synthase II: DNC_00795.
Step 14: 3-Oxodecanoyl-[acp] <=> (3R)-3-Hydroxydecanoyl-[acyl-carrier protein]. (3R)-3-Hydroxydecanoyl-[acyl-carrier protein] + NADP+ <=> 3-Oxodecanoyl-[acp] + NADPH (R04534, EC 1.1.1.100). Catalysed by 3-oxoacyl-[acyl-carrier protein] reductase: DNC_02580.
Step 15: (3R)-3-Hydroxydecanoyl-[acyl-carrier protein] <=> trans-Dec-2-enoyl-[acp]. (3R)-3-Hydroxydecanoyl-[acyl-carrier protein] <=> trans-Dec-2-enoyl-[acp] + H2O (R04535, EC 4.2.1.59). Catalysed by 3-hydroxyacyl-[acyl-carrier-protein] dehydratase: DNC_04165.
Step 16: trans-Dec-2-enoyl-[acp] <=> Decanoyl-[acp]. Decanoyl-[acp] + NAD+ <=> trans-Dec-2-enoyl-[acp] + NADH + H+ (R04961, EC 1.3.1.9). Catalysed by enoyl-[acyl-carrier protein] reductase I: DNC_01890. Alternatively: Decanoyl-[acp] + NADP+ <=> trans-Dec-2-enoyl-[acp] + NADPH + H+ (R04962, EC 1.3.1.10). Catalysed by enoyl-[acyl-carrier protein] reductase I: DNC_01890.
Step 17: Decanoyl-[acp] + Malonyl-[acyl-carrier protein] => 3-Oxododecanoyl-[acp]. Decanoyl-[acp] + Malonyl-[acyl-carrier protein] <=> 3-Oxododecanoyl-[acp] + CO2 + Acyl-carrier protein (R04963, EC 2.3.1.179). Catalysed by 3-oxoacyl-[acyl-carrier-protein] synthase II: DNC_00795.
Step 18: 3-Oxododecanoyl-[acp] <=> (3R)-3-Hydroxydodecanoyl-[acyl-carrier protein]. (3R)-3-Hydroxydodecanoyl-[acyl-carrier protein] + NADP+ <=> 3-Oxododecanoyl-[acp] + NADPH + H+ (R04964, EC 1.1.1.100). Catalysed by 3-oxoacyl-[acyl-carrier protein] reductase: DNC_02580.
Step 19: (3R)-3-Hydroxydodecanoyl-[acyl-carrier protein] <=> trans-Dodec-2-enoyl-[acp]. (3R)-3-Hydroxydodecanoyl-[acyl-carrier protein] <=> trans-Dodec-2-enoyl-[acp] + H2O (R04965, EC 4.2.1.59). Catalysed by 3-hydroxyacyl-[acyl-carrier-protein] dehydratase: DNC_04165.
Step 20: trans-Dodec-2-enoyl-[acp] <=> Dodecanoyl-[acyl-carrier protein]. Dodecanoyl-[acyl-carrier protein] + NAD+ <=> trans-Dodec-2-enoyl-[acp] + NADH + H+ (R04724, EC 1.3.1.9). Catalysed by enoyl-[acyl-carrier protein] reductase I: DNC_01890. Alternatively: Dodecanoyl-[acyl-carrier protein] + NADP+ <=> trans-Dodec-2-enoyl-[acp] + NADPH + H+ (R04725, EC 1.3.1.10). Catalysed by enoyl-[acyl-carrier protein] reductase I: DNC_01890.
Step 21: Dodecanoyl-[acyl-carrier protein] + Malonyl-[acyl-carrier protein] => 3-Oxotetradecanoyl-[acp]. Dodecanoyl-[acyl-carrier protein] + Malonyl-[acyl-carrier protein] <=> 3-Oxotetradecanoyl-[acp] + CO2 + Acyl-carrier protein (R04726, EC 2.3.1.179). Catalysed by 3-oxoacyl-[acyl-carrier-protein] synthase II: DNC_00795.
Step 22: 3-Oxotetradecanoyl-[acp] <=> (3R)-3-Hydroxytetradecanoyl-[acyl-carrier protein]. (3R)-3-Hydroxytetradecanoyl-[acyl-carrier protein] + NADP+ <=> 3-Oxotetradecanoyl-[acp] + NADPH + H+ (R04566, EC 1.1.1.100). Catalysed by 3-oxoacyl-[acyl-carrier protein] reductase: DNC_02580.
Step 23: (3R)-3-Hydroxytetradecanoyl-[acyl-carrier protein] <=> trans-Tetradec-2-enoyl-[acp]. (3R)-3-Hydroxytetradecanoyl-[acyl-carrier protein] <=> trans-Tetradec-2-enoyl-[acp] + H2O (R04568, EC 4.2.1.59). Catalysed by 3-hydroxyacyl-[acyl-carrier-protein] dehydratase: DNC_04165.
Step 24: trans-Tetradec-2-enoyl-[acp] <=> Tetradecanoyl-[acp]. Tetradecanoyl-[acp] + NAD+ <=> trans-Tetradec-2-enoyl-[acp] + NADH + H+ (R04966, EC 1.3.1.9). Catalysed by enoyl-[acyl-carrier protein] reductase I: DNC_01890. Alternatively: Tetradecanoyl-[acp] + NADP+ <=> trans-Tetradec-2-enoyl-[acp] + NADPH + H+ (R04967, EC 1.3.1.10). Catalysed by enoyl-[acyl-carrier protein] reductase I: DNC_01890.
Step 25: Tetradecanoyl-[acp] + Malonyl-[acyl-carrier protein] => 3-Oxohexadecanoyl-[acp]. Tetradecanoyl-[acp] + Malonyl-[acyl-carrier protein] <=> 3-Oxohexadecanoyl-[acp] + CO2 + Acyl-carrier protein (R04968, EC 2.3.1.179). Catalysed by 3-oxoacyl-[acyl-carrier-protein] synthase II: DNC_00795.
Step 26: 3-Oxohexadecanoyl-[acp] <=> (3R)-3-Hydroxypalmitoyl-[acyl-carrier protein]. (3R)-3-Hydroxypalmitoyl-[acyl-carrier protein] + NADP+ <=> 3-Oxohexadecanoyl-[acp] + NADPH + H+ (R04543, EC 1.1.1.100). Catalysed by 3-oxoacyl-[acyl-carrier protein] reductase: DNC_02580.
Step 27: (3R)-3-Hydroxypalmitoyl-[acyl-carrier protein] <=> trans-Hexadec-2-enoyl-[acp]. (3R)-3-Hydroxypalmitoyl-[acyl-carrier protein] <=> trans-Hexadec-2-enoyl-[acp] + H2O (R04544, EC 4.2.1.59). Catalysed by 3-hydroxyacyl-[acyl-carrier-protein] dehydratase: DNC_04165.
Step 28: trans-Hexadec-2-enoyl-[acp] <=> Hexadecanoyl-[acp]. Hexadecanoyl-[acp] + NAD+ <=> trans-Hexadec-2-enoyl-[acp] + NADH + H+ (R04969, EC 1.3.1.9). Catalysed by enoyl-[acyl-carrier protein] reductase I: DNC_01890. Alternatively: Hexadecanoyl-[acp] + NADP+ <=> trans-Hexadec-2-enoyl-[acp] + NADPH + H+ (R04970, EC 1.3.1.10). Catalysed by enoyl-[acyl-carrier protein] reductase I: DNC_01890.

Reaction sequence 2 (genes listed for only part of it)
Step 1: Acetyl-CoA <=> Malonyl-CoA. ATP + Acetyl-CoA + HCO3- <=> ADP + Orthophosphate + Malonyl-CoA (R00742, EC 6.4.1.2). Catalysed by acetyl-CoA carboxylase, biotin carboxylase subunit: DNC_01990; acetyl-CoA carboxylase carboxyl transferase subunit alpha: DNC_02720; acetyl-CoA carboxylase carboxyl transferase subunit beta: DNC_02865; acetyl-CoA carboxylase biotin carboxyl carrier protein: DNC_01985.
Step 2: Malonyl-CoA => Malonyl-[acyl-carrier protein]. Malonyl-CoA + Acyl-carrier protein <=> CoA + Malonyl-[acyl-carrier protein] (R01626, EC 2.3.1.39). Catalysed by [acyl-carrier-protein] S-malonyltransferase: DNC_02585.
Step 3: From the substrate of step 1: Acetyl-CoA => Acetyl-[acyl-carrier protein]. Reaction R01624. No gene is listed for this step.
Step 4: Acetyl-[acyl-carrier protein] + Malonyl-[acyl-carrier protein] => Acetoacetyl-[acp]. Reaction R04355 (DNC_00795), as in step 1 of reaction sequence 1.
  Alternative to steps 3-4: Acetyl-CoA + Malonyl-[acyl-carrier protein] => Acetoacetyl-[acp]. Acetyl-CoA + Malonyl-[acyl-carrier protein] <=> Acetoacetyl-[acp] + CoA + CO2 (R10707, EC 2.3.1.180). Catalysed by 3-oxoacyl-[acyl-carrier-protein] synthase III: DNC_02590.

Further reactions
  Acyl-[acyl-carrier protein] + Malonyl-[acyl-carrier protein] => 3-Oxoacyl-[acyl-carrier protein]. Acyl-[acyl-carrier protein] + Malonyl-[acyl-carrier protein] <=> 3-Oxoacyl-[acyl-carrier protein] + CO2 + Acyl-carrier protein (R02768, EC 2.3.1.179). Catalysed by 3-oxoacyl-[acyl-carrier-protein] synthase II: DNC_00795.
  3-Oxoacyl-[acyl-carrier protein] <=> (3R)-3-Hydroxyacyl-[acyl-carrier protein]. (3R)-3-Hydroxyacyl-[acyl-carrier protein] + NADP+ <=> 3-Oxoacyl-[acyl-carrier protein] + NADPH + H+ (R02767, EC 1.1.1.100). Catalysed by 3-oxoacyl-[acyl-carrier protein] reductase: DNC_02580.
  (3R)-3-Hydroxyacyl-[acyl-carrier protein] <=> trans-2,3-Dehydroacyl-[acyl-carrier protein]. (3R)-3-Hydroxyacyl-[acyl-carrier protein] <=> trans-2,3-Dehydroacyl-[acyl-carrier protein] + H2O (R10208, EC 4.2.1.59). Catalysed by 3-hydroxyacyl-[acyl-carrier-protein] dehydratase: DNC_04165.
  trans-2,3-Dehydroacyl-[acyl-carrier protein] <=> Acyl-[acyl-carrier protein]. Acyl-[acyl-carrier protein] + NAD+ <=> trans-2,3-Dehydroacyl-[acyl-carrier protein] + NADH + H+ (R01403, EC 1.3.1.9). Catalysed by enoyl-[acyl-carrier protein] reductase I: DNC_01890.
  trans-2,3-Dehydroacyl-[acyl-carrier protein] <=> Acyl-[acyl-carrier protein]. Acyl-[acyl-carrier protein] + NADP+ <=> trans-2,3-Dehydroacyl-[acyl-carrier protein] + NADPH + H+ (R01404, EC 1.3.1.10). Catalysed by enoyl-[acyl-carrier protein] reductase I: DNC_01890.
  Hexadecanoyl-[acp] + Malonyl-[acyl-carrier protein] => 3-Oxostearoyl-[acp]. Hexadecanoyl-[acp] + Malonyl-[acyl-carrier protein] <=> 3-Oxostearoyl-[acp] + Acyl-carrier protein + CO2 (R07762, EC 2.3.1.179). Catalysed by 3-oxoacyl-[acyl-carrier-protein] synthase II: DNC_00795.
  3-Oxostearoyl-[acp] <=> (3R)-3-Hydroxyoctadecanoyl-[acyl-carrier protein]. 3-Oxostearoyl-[acp] + NADPH + H+ <=> (3R)-3-Hydroxyoctadecanoyl-[acyl-carrier protein] + NADP+ (R07763, EC 1.1.1.100). Catalysed by 3-oxoacyl-[acyl-carrier protein] reductase: DNC_02580.
  (3R)-3-Hydroxyoctadecanoyl-[acyl-carrier protein] <=> (2E)-Octadecenoyl-[acp]. (3R)-3-Hydroxyoctadecanoyl-[acyl-carrier protein] <=> (2E)-Octadecenoyl-[acp] + H2O (R07764, EC 2.3.1.-, 4.2.1.-). Catalysed by 3-hydroxyacyl-[acyl-carrier-protein] dehydratase: DNC_04165.
  (2E)-Octadecenoyl-[acp] <=> Octadecanoyl-[acyl-carrier protein]. (2E)-Octadecenoyl-[acp] + NADH + H+ <=> Octadecanoyl-[acyl-carrier protein] + NAD+ (R07765, EC 1.3.1.9). Catalysed by enoyl-[acyl-carrier protein] reductase I: DNC_01890.

Other genes on the map
  DNC_02575: acyl carrier protein [K02078]

The pathway described above: Fatty acid biosynthesis - Chlamydia muridarum Nigg3
KEGG pathway cmx00061
Class: Metabolism > Lipid metabolism

Modules complete in this genome
  Fatty acid biosynthesis, initiation (M00082)
  Fatty acid biosynthesis, elongation (M00083)
